One subsystem of Cherry (AsaLap/PlantGEMs), a genome-scale metabolic model of an organism or community that the file does not name: 32 reactions and 31 genes.

1. nucleoside diphosphate kinase 1 (NDK1), EC 2.7.4.6
   UDP + ATP_c <-> UTP_c + ADP_c  (cytosol)
   Genes: mRNA:PAV05_REGINAg0246001 or mRNA:PAV05_REGINAg0251091

2. nucleoside diphosphate kinase 1 (NDK1), EC 2.7.4.6
   CDP + ATP_c <-> CTP_c + ADP_c  (cytosol)
   Genes: mRNA:PAV05_REGINAg0246001 or mRNA:PAV05_REGINAg0251091

3. nucleoside diphosphate kinase 1 (NDK1), EC 2.7.4.6
   dTDP + ATP_c <-> dTTP_c + ADP_c  (cytosol)
   Genes: mRNA:PAV05_REGINAg0246001 or mRNA:PAV05_REGINAg0251091

4. nucleoside diphosphate kinase 1 (NDK1), EC 2.7.4.6
   ATP_c + dCDP <-> dCTP_c + ADP_c  (cytosol)
   Genes: mRNA:PAV05_REGINAg0246001 or mRNA:PAV05_REGINAg0251091

5. nucleoside diphosphate kinase 1 (NDK1), EC 2.7.4.6
   ATP_c + dUDP <-> ADP_c + dUTP  (cytosol)
   Genes: mRNA:PAV05_REGINAg0246001 or mRNA:PAV05_REGINAg0251091

6. ATP:nucleoside-phosphate phosphotransferase, EC 2.7.4.14, 2.7.4.22
   ATP_c + UMP <-> ADP_c + UDP  (cytosol)
   Genes: mRNA:PAV06_REGINAg0286151 or mRNA:PAV02_REGINAg0083851 or mRNA:PAV02_REGINAg0107211

7. uridine monophosphate kinase, EC 2.7.4.14
   ATP_c + CMP <-> ADP_c + CDP  (cytosol)
   Genes: mRNA:PAV02_REGINAg0107211

8. ribonucleoside-diphosphate reductase small chain, putative / ribonucleotide reductase, putative, EC 1.17.4.1
   Thioredoxin + CDP -> dCDP + Oxidized thioredoxin + H2O_c  (cytosol)
   Genes: mRNA:PAV08_REGINAg0365731 or mRNA:PAV06_REGINAg0286501 or mRNA:000285F_QUIVER_OBJg0433931 or mRNA:PAV01_REGINAg0020811 or mRNA:PAV03_REGINAg0182691 or mRNA:PAV05_REGINAg0242951 or mRNA:PAV03_REGINAg0182691 or mRNA:PAV01_REGINAg0020811 or mRNA:PAV05_REGINAg0242951

9. acid phosphatase survival protein SurE, putative, EC 3.1.3.5
   CMP + H2O_c -> Cytidine + Orthophosphate_c  (cytosol)
   Genes: mRNA:PAV03_REGINAg0145341 or mRNA:PAV07_REGINAg0350721 or mRNA:PAV01_REGINAg0001921

10. CTP synthase, putative / UTP--ammonia ligase, putative, EC 6.3.4.2
   ATP_c + UTP_c + L-Glutamine_c + H2O_c -> ADP_c + Orthophosphate_c + CTP_c + L-Glutamate_c  (cytosol)
   Genes: mRNA:PAV04_REGINAg0200911 or mRNA:PAV04_REGINAg0200961 or mRNA:PAV08_REGINAg0402521 or mRNA:PAV05_REGINAg0228681 or mRNA:PAV04_REGINAg0200911 or mRNA:PAV04_REGINAg0200961 or mRNA:PAV08_REGINAg0402521 or mRNA:PAV05_REGINAg0228681 or mRNA:PAV04_REGINAg0200961 or mRNA:PAV04_REGINAg0200911 or mRNA:PAV08_REGINAg0402521 or mRNA:PAV05_REGINAg0228681

11. carbamoyl-phosphate synthase family protein, EC 6.3.5.5
   2 ATP_c + L-Glutamine_c + HCO3- + H2O_c -> Carbamoyl phosphate + 2 ADP_c + Orthophosphate_c + L-Glutamate_c  (cytosol)
   Genes: mRNA:PAV06_REGINAg0264311 or mRNA:PAV06_REGINAg0287871

12. aspartate carabmoyltransferase, chloroplast / aspartate transcarbamylase / ATCase (PYRB), EC 2.1.3.2
   Carbamoyl phosphate + L-Aspartate_c -> N-Carbamoyl-L-aspartate + Orthophosphate_c  (cytosol)
   Genes: mRNA:PAV04_REGINAg0216501

13. amidohydrolase family protein, EC 3.5.2.3
   (S)-Dihydroorotate + H2O_c <-> N-Carbamoyl-L-aspartate  (cytosol)
   Genes: mRNA:PAV04_REGINAg0190381 or mRNA:PAV04_REGINAg0189931

14. beta-ureidopropionase, EC 3.5.1.6
   3-Ureidopropionate + H2O_c <-> beta-Alanine + CO2_c + NH3_c  (cytosol)
   Genes: mRNA:PAV08_REGINAg0372641

15. CTP synthase, putative / UTP--ammonia ligase, putative, EC 6.3.4.2
   ATP_c + UTP_c + NH3_c -> ADP_c + Orthophosphate_c + CTP_c  (cytosol)
   Genes: mRNA:PAV04_REGINAg0200911 or mRNA:PAV04_REGINAg0200961 or mRNA:PAV08_REGINAg0402521 or mRNA:PAV05_REGINAg0228681 or mRNA:PAV04_REGINAg0200911 or mRNA:PAV04_REGINAg0200961 or mRNA:PAV08_REGINAg0402521 or mRNA:PAV05_REGINAg0228681 or mRNA:PAV04_REGINAg0200961 or mRNA:PAV04_REGINAg0200911 or mRNA:PAV08_REGINAg0402521 or mRNA:PAV05_REGINAg0228681

16. acid phosphatase survival protein SurE, putative, EC 3.1.3.5
   UMP + H2O_c -> Uridine + Orthophosphate_c  (cytosol)
   Genes: mRNA:PAV03_REGINAg0145341 or mRNA:PAV07_REGINAg0350721 or mRNA:PAV01_REGINAg0001921

17. cytidine/deoxycytidylate deaminase family protein, EC 3.5.4.12
   dCMP + H2O_c -> dUMP + NH3_c  (cytosol)
   Genes: mRNA:PAV05_REGINAg0250171

18. acid phosphatase survival protein SurE, putative, EC 3.1.3.5
   dCMP + H2O_c -> Deoxycytidine + Orthophosphate_c  (cytosol)
   Genes: mRNA:PAV03_REGINAg0145341 or mRNA:PAV07_REGINAg0350721 or mRNA:PAV01_REGINAg0001921

19. deoxyuridine 5'-triphosphate nucleotidohydrolase family, EC 3.6.1.19, 3.6.1.23
   dUTP + H2O_c -> dUMP + Pyrophosphate_c  (cytosol)
   Genes: mRNA:PAV01_REGINAg0007881

20. uracil phosphoribosyltransferase, putative / UMP pyrophosphorylase, putative / UPRTase, putative, EC 2.4.2.9
   UMP + Pyrophosphate_c <-> Uracil + 5-Phospho-alpha-D-ribose 1-diphosphate  (cytosol)
   Genes: mRNA:PAV06_REGINAg0301671

21. uridine 5'-monophosphate synthase / UMP synthase (PYRE-F) (UMPS), EC 2.4.2.10, 4.1.1.23, 4.1.1.23
   Orotidine 5'-phosphate + Pyrophosphate_c <-> Orotate + 5-Phospho-alpha-D-ribose 1-diphosphate  (cytosol)
   Genes: mRNA:PAV02_REGINAg0089071

22. dihydropyrimidinase, EC 3.5.2.2
   5,6-Dihydrouracil + H2O_c <-> 3-Ureidopropionate  (cytosol)
   Genes: mRNA:PAV04_REGINAg0223431

23. dihydropyrimidinase, EC 3.5.2.2
   5,6-Dihydrothymine + H2O_c <-> 3-Ureidoisobutyrate  (cytosol)
   Genes: mRNA:PAV04_REGINAg0223431

24. beta-ureidopropionase, EC 3.5.1.6
   3-Ureidoisobutyrate + H2O_c -> 3-Aminoisobutanoate + CO2_c + NH3_c  (cytosol)
   Genes: mRNA:PAV08_REGINAg0372641

25. inosine triphosphate pyrophosphatase, putative, HAM1 family protein, EC 3.6.1.19
   UTP_c + H2O_c -> UMP + Pyrophosphate_c  (cytosol)
   Genes: mRNA:PAV01_REGINAg0007881

26. thioredoxin reductase 2 / NADPH-dependent thioredoxin reductase 2 (NTR2), EC 1.8.1.9
   Oxidized thioredoxin + NADPH + H+_c -> Thioredoxin + NADP+  (cytosol)
   Genes: mRNA:PAV07_REGINAg0348161

27. ribonucleoside-diphosphate reductase small chain, putative / ribonucleotide reductase, putative, EC 1.17.4.1
   Thioredoxin + UDP -> dUDP + Oxidized thioredoxin + H2O_c  (cytosol)
   Genes: mRNA:PAV08_REGINAg0365731 or mRNA:PAV06_REGINAg0286501 or mRNA:000285F_QUIVER_OBJg0433931 or mRNA:PAV01_REGINAg0020811 or mRNA:PAV03_REGINAg0182691 or mRNA:PAV05_REGINAg0242951 or mRNA:PAV03_REGINAg0182691 or mRNA:PAV01_REGINAg0020811 or mRNA:PAV05_REGINAg0242951

28. carbamoyl-phosphate synthase family protein, EC 6.3.5.5
   2 ATP_m + L-Glutamine_m + HCO3- + H2O_m -> Carbamoyl phosphate + 2 ADP_m + Orthophosphate_m + L-Glutamate_m  (mitochondrion)
   Genes: mRNA:PAV06_REGINAg0264311 or mRNA:PAV06_REGINAg0287871

29. uridine 5'-monophosphate synthase / UMP synthase (PYRE-F) (UMPS), EC 2.4.2.10, 4.1.1.23, 4.1.1.23
   Orotidine 5'-phosphate -> UMP + CO2_c  (cytosol)
   Genes: mRNA:PAV02_REGINAg0089071

30. thymidine kinase, putative, EC 2.7.1.21
   Thymidine + ATP_c -> dTMP + ADP_c  (cytosol)
   Genes: mRNA:PAV03_REGINAg0169221 or mRNA:PAV03_REGINAg0169221

31. thymidine kinase, putative, EC 2.7.1.21
   Deoxyuridine + ATP_c -> ADP_c + dUMP  (cytosol)
   Genes: mRNA:PAV03_REGINAg0169221 or mRNA:PAV03_REGINAg0169221

32. uridylate kinase , uridine monophosphate kinase , UMP kinase (PYR6), EC 2.7.4.14
   ATP_c + dCMP -> ADP_c + dCDP  (cytosol)
   Genes: mRNA:PAV02_REGINAg0107211

Subsystem: Pyrimidine metabolism